One subsystem of bin30.mdl (vicru93/Community-scale-metabolic-modelling-in-AD), a genome-scale metabolic model of an organism or community that the file does not name: 5 reactions and 8 genes.
The model file names no subsystems; reactions are grouped by the subsystem or pathway that their identifiers have in BiGG, VMH, KEGG or MetaCyc, so a group may be only a fragment of its pathway.

- ATP + Glucose-1-phosphate -> PPi + ADPglucose in the cytosol. ATP:alpha-D-glucose-1-phosphate adenylyltransferase (EC 2.7.7.27), encoded by bin30.fa_assembly.RAST.CDS.1208_mRNA and bin30.fa_assembly.RAST.CDS.1207 and bin30.fa_assembly.RAST.CDS.1208 and bin30.fa_assembly.RAST.CDS.1207_mRNA.
- H2O + Trehalose 6-phosphate <-> D-Glucose + D-glucose-6-phosphate in the cytosol. alpha,alpha-Trehalose-6-phosphate phosphoglucohydrolase (EC 3.2.1.93, 3.2.1.122), encoded by bin30.fa_assembly.RAST.CDS.919_mRNA and bin30.fa_assembly.RAST.CDS.919.
- Maltose + Maltotetraose <-> D-Glucose + Maltopentaose in the cytosol. Amylomaltase (maltotetraose) (EC 2.4.1.8, 2.4.1.25, 3.2.1.20, 4.2.1.131), encoded by bin30.fa_assembly.RAST.CDS.1211 and bin30.fa_assembly.RAST.CDS.1211_mRNA.
- Maltose + Maltopentaose <-> D-Glucose + Maltohexaose in the cytosol. Amylomaltase (maltopentaose) (EC 2.4.1.8, 2.4.1.25, 3.2.1.20, 4.2.1.131), encoded by bin30.fa_assembly.RAST.CDS.1211 and bin30.fa_assembly.RAST.CDS.1211_mRNA.
- Maltose + Amylotriose <-> D-Glucose + Maltotetraose in the cytosol. Amylomaltase (maltotriose) (EC 2.4.1.8, 2.4.1.25, 3.2.1.20, 4.2.1.131), encoded by bin30.fa_assembly.RAST.CDS.1211 and bin30.fa_assembly.RAST.CDS.1211_mRNA.

Genes: bin30.fa_assembly.RAST.CDS.1211, bin30.fa_assembly.RAST.CDS.1211_mRNA, bin30.fa_assembly.RAST.CDS.1208_mRNA, bin30.fa_assembly.RAST.CDS.1207, bin30.fa_assembly.RAST.CDS.1208, bin30.fa_assembly.RAST.CDS.1207_mRNA, bin30.fa_assembly.RAST.CDS.919_mRNA, bin30.fa_assembly.RAST.CDS.919

Subsystem: Starch and sucrose metabolism